One subsystem of Path2Models BMID000000140604, a genome-scale metabolic model of Leptospirillum ferrooxidans (strain C2-3): 1 reaction and 1 gene.
The model assigns no subsystems; reactions are grouped by the KEGG pathway of their KEGG reaction, so a group may be only a fragment of its pathway. Arrows are two-way because the pipeline did not curate directions.

- indole + D-glyceraldehyde 3-phosphate ⇌ (1S,2R)-1-C-(indol-3-yl)glycerol 3-phosphate(2-) in the intracellular. (1S,2R)-1-C-(indol-3-yl)glycerol 3-phosphate D-glyceraldehyde-3-phosphate-lyase (EC 4.1.2.8, 4.2.1.20), encoded by LFE_0689.

Subsystem: Benzoxazinoid biosynthesis